One subsystem of iML1515_TGECKO (SchubertP/DeleteriousGenes), a genome-scale metabolic model of Escherichia coli str. K-12 substr. MG1655: 186 reactions and 57 genes (part 1 of 2).

- UDPgalactose + 24.1599 UDP-galactopyranose mutase => UDP-D-galacto-1,4-furanose + flux forward coupling for R_UDPGALM in the cytosol. UDPgalactopyranose mutase (EC 5.4.99.9), encoded by glf.
- D-Glucose 1-phosphate + H+ + UTP + 0.484939 UTP--glucose-1-phosphate uridylyltransferase => Diphosphate + UDPglucose + flux forward coupling for R_GALUi in the cytosol. UTP-glucose-1-phosphate uridylyltransferase (irreversible) (EC 2.7.7.64, 2.7.7.9), encoded by galU.
- H2O + 2 Nicotinamide adenine dinucleotide + UDPglucose + 5.79405 UDP-glucose 6-dehydrogenase => 3 H+ + 2 Nicotinamide adenine dinucleotide - reduced + UDP-D-glucuronate + flux forward coupling for R_UDPGD in the cytosol. UDPglucose 6-dehydrogenase (EC 1.1.1.22), encoded by ugd.
- Undecaprenyl phosphate + UDPglucose + 1.22856 UDP-glucose:undecaprenyl-phosphate glucose-1-phosphate transferase => Undecaprenol-diphosphate-glucose + UMP in the cytosol. Undecaprenyl-phosphate glucose phosphotransferase, encoded by wcaJ.
- Undecaprenol-diphosphate-glucose + UMP + 1.22856 UDP-glucose:undecaprenyl-phosphate glucose-1-phosphate transferase => Undecaprenyl phosphate + UDPglucose in the cytosol. Undecaprenyl-phosphate glucose phosphotransferase (rev), encoded by wcaJ.
- Undecaprenyl phosphate + UDP-N-acetylmuramoyl-L-alanyl-D-glutamyl-meso-2,6-diaminopimeloyl-D-alanyl-D-alanine + 0.132657 Phospho-N-acetylmuramoyl-pentapeptide-transferase => Undecaprenyl-diphospho-N-acetylmuramoyl-L-alanyl-D-glutamyl-meso-2,6-diaminopimeloyl-D-alanyl-D-alanine + UMP + flux forward coupling for R_PAPPT3 in the cytosol. Phospho-N-acetylmuramoyl-pentapeptide-transferase (meso-2,6-diaminopimelate) (EC 2.7.8.13), encoded by mraY.
- UDP-N-acetyl-D-glucosamine + Undecaprenyl-diphospho-N-acetylmuramoyl-L-alanyl-D-glutamyl-meso-2,6-diaminopimeloyl-D-alanyl-D-alanine + 0.567741 UDP-N-acetylglucosamine--N-acetylmuramyl-(pentapeptide) pyrophosphoryl-undecaprenol N-acetylglucosamine transferase => H+ + Undecaprenyl-diphospho-N-acetylmuramoyl-(N-acetylglucosamine)-L-ala-D-glu-meso-2,6-diaminopimeloyl-D-ala-D-ala + UDP + flux forward coupling for R_UAGPT3 in the cytosol. UDP-N-acetylglucosamine-N-acetylmuramyl-(pentapeptide)pyrophosphoryl-undecaprenol N-acetylglucosamine transferase (EC 2.4.1.227), encoded by murG.
- UDP-N-acetyl-D-glucosamine + Undecaprenyl phosphate + 2.73058 Undecaprenyl-phosphate alpha-N-acetylglucosaminyl 1-phosphate transferase => UMP + Undecaprenyl diphospho N-acetyl-glucosamine + flux forward coupling for R_ACGAMT in the cytosol. UDP-N-acetylglucosamine:undecaprenylphosphate N-acetylglucosamine -1-phosphate transferase, encoded by wecA.
- UDP-N-acetyl-D-mannosaminouronate + Undecaprenyl diphospho N-acetyl-glucosamine + 10.6563 UDP-N-acetyl-D-mannosaminuronic acid transferase => H+ + UDP + Undecaprenyl-diphospho-N-acetylglucosamine-N-acetylmannosaminuronate + flux forward coupling for R_ACMAMUT in the cytosol. UDP-N-acetyl-D-mannosaminuronic acid transferase (EC 2.4.1.180), encoded by rffM.
- DTDP-4-acetamido-4,6-dideoxy-D-galactose + Undecaprenyl-diphospho-N-acetylglucosamine-N-acetylmannosaminuronate + 3.99253 TDP-N-acetylfucosamine:lipid II N-acetylfucosaminyltransferase => DTDP + H+ + Undecaprenyl-diphospho N-acetylglucosamine-N-acetylmannosaminuronate-N-acetamido-4,6-dideoxy-D-galactose + flux forward coupling for R_AADDGT in the cytosol. DTDP-N-4-acetamido-4,6-dideoxy-D-galactose transferase (EC 2.4.1.325), encoded by wecF.
- D-Fructose 6-phosphate + L-Glutamine + 12.9189 Glutamine--fructose-6-phosphate aminotransferase => D-Glucosamine 6-phosphate + L-Glutamate + flux forward coupling for R_GF6PTA in the cytosol. Glutamine-fructose-6-phosphate transaminase (EC 2.6.1.16), encoded by glmS.
- D-Glucosamine 6-phosphate + 2.48069 Phosphoglucosamine mutase => D-Glucosamine 1-phosphate + flux reverse coupling for R_PGAMT in the cytosol. Phosphoglucosamine mutase (rev) (EC 5.4.2.10), encoded by glmM.
- D-Glucosamine 1-phosphate + 2.75632 Phosphoglucosamine mutase => D-Glucosamine 6-phosphate + flux forward coupling for R_PGAMT in the cytosol. Phosphoglucosamine mutase (EC 5.4.2.10), encoded by glmM.
- Acetyl-CoA + D-Glucosamine 1-phosphate + 0.482567 Bifunctional protein GlmU [Includes: UDP-N-acetylglucosamine pyrophosphorylase => N-Acetyl-D-glucosamine 1-phosphate + Coenzyme A + H+ + flux forward coupling for R_G1PACT in the cytosol. Glucosamine-1-phosphate N-acetyltransferase (EC 2.3.1.157, 2.3.1.4), encoded by glmU.
- N-Acetyl-D-glucosamine 1-phosphate + H+ + UTP + 0.482567 Bifunctional protein GlmU [Includes: UDP-N-acetylglucosamine pyrophosphorylase => Diphosphate + UDP-N-acetyl-D-glucosamine + flux forward coupling for R_UAGDP in the cytosol. UDP-N-acetylglucosamine diphosphorylase (EC 2.7.7.23), encoded by glmU.
- Phosphoenolpyruvate + UDP-N-acetyl-D-glucosamine + 4.75462 UDP-N-acetylglucosamine 1-carboxyvinyltransferase => Phosphate + UDP-N-acetyl-3-O-(1-carboxyvinyl)-D-glucosamine + flux forward coupling for R_UAGCVT in the cytosol. UDP-N-acetylglucosamine 1-carboxyvinyltransferase (EC 2.5.1.7), encoded by murA.
- H+ + Nicotinamide adenine dinucleotide phosphate - reduced + UDP-N-acetyl-3-O-(1-carboxyvinyl)-D-glucosamine + 0.341009 UDP-N-acetylenolpyruvoylglucosamine reductase => Nicotinamide adenine dinucleotide phosphate + UDP-N-acetylmuramate + flux forward coupling for R_UAPGR in the cytosol. UDP-N-acetylenolpyruvoylglucosamine reductase (EC 1.3.1.98), encoded by murB.
- L-Alanine + ATP + UDP-N-acetylmuramate + 3.80379 UDP-N-acetylmuramate--L-alanine ligase => ADP + H+ + Phosphate + UDP-N-acetylmuramoyl-L-alanine + flux forward coupling for R_UAMAS in the cytosol. UDP-N-acetylmuramoyl-L-alanine synthetase (EC 6.3.2.8), encoded by murC.
- ATP + D-Glutamate + UDP-N-acetylmuramoyl-L-alanine + 0.622662 UDP-N-acetylmuramoylalanine--D-glutamate ligase => ADP + H+ + Phosphate + UDP-N-acetylmuramoyl-L-alanyl-D-glutamate + flux forward coupling for R_UAMAGS in the cytosol. UDP-N-acetylmuramoyl-L-alanyl-D-glutamate synthetase (EC 6.3.2.9), encoded by murD.
- Meso-2,6-Diaminoheptanedioate + ATP + UDP-N-acetylmuramoyl-L-alanyl-D-glutamate + 4.45553 UDP-N-acetylmuramoyl-L-alanyl-D-glutamate--2,6-diaminopimelate ligase => ADP + H+ + Phosphate + UDP-N-acetylmuramoyl-L-alanyl-D-gamma-glutamyl-meso-2,6-diaminopimelate + flux forward coupling for R_UAAGDS in the cytosol. UDP-N-acetylmuramoyl-L-alanyl-D-glutamyl-meso-2,6-diaminopimelate synthetase (EC 6.3.2.13), encoded by murE.
- D-Alanyl-D-alanine + ATP + UDP-N-acetylmuramoyl-L-alanyl-D-gamma-glutamyl-meso-2,6-diaminopimelate + 4.10663 UDP-N-acetylmuramoyl-tripeptide--D-alanyl-D-alanine ligase => ADP + H+ + Phosphate + UDP-N-acetylmuramoyl-L-alanyl-D-glutamyl-meso-2,6-diaminopimeloyl-D-alanyl-D-alanine + flux forward coupling for R_UGMDDS in the cytosol. UDP-N-acetylmuramoyl-L-alanyl-D-glutamyl-meso-2,6-diaminopimeloyl-D-alanyl-D-alanine synthetase (EC 6.3.2.10), encoded by murF.
- UDP-N-acetyl-D-glucosamine + 3.08605 UDP-N-acetylglucosamine 2-epimerase => UDP-N-acetyl-D-mannosamine + flux forward coupling for R_UAG2E in the cytosol. UDP-N-acetylglucosamine 2-epimerase (EC 5.1.3.14), encoded by wecB.
- H2O + 2 Nicotinamide adenine dinucleotide + UDP-N-acetyl-D-mannosamine + 2.99074 UDP-N-acetyl-D-mannosamine dehydrogenase => 3 H+ + 2 Nicotinamide adenine dinucleotide - reduced + UDP-N-acetyl-D-mannosaminouronate + flux forward coupling for R_UACMAMO in the cytosol. UDP-N-acetyl-D-mannosamine oxidoreductase (EC 1.1.1.336), encoded by wecC.
- UDP-N-acetyl-D-mannosamine + 3.08605 UDP-N-acetylglucosamine 2-epimerase => UDP-N-acetyl-D-glucosamine + flux reverse coupling for R_UAG2E in the cytosol. UDP-N-acetylglucosamine 2-epimerase (rev) (EC 5.1.3.14), encoded by wecB.
- UDP-N-acetyl-D-glucosamine + 1.18087 Biofilm PGA synthesis protein PgaD + 3.72764 Poly-beta-1,6-N-acetyl-D-glucosamine synthase => Poly-?-1,6-N-acetyl-D-glucosamine + UDP in the cytosol. Poly-?-1,6-N-acetyl-D-glucosamine synthase (rev), encoded by pgaD and pgaC.
- Poly-?-1,6-N-acetyl-D-glucosamine + UDP + 1.18087 Biofilm PGA synthesis protein PgaD + 3.72764 Poly-beta-1,6-N-acetyl-D-glucosamine synthase => UDP-N-acetyl-D-glucosamine in the cytosol. Poly-?-1,6-N-acetyl-D-glucosamine synthase, encoded by pgaD and pgaC.
- DTDP-4-dehydro-6-deoxy-D-glucose + L-Glutamate + 24.87 dTDP-4-amino-4,6-dideoxygalactose transaminase => 2-Oxoglutarate + DTDP-4-amino-4,6-dideoxy-D-galactose + flux forward coupling for R_TDPAGTA in the cytosol. DTDP-4-amino-4,6-dideoxy-D-glucose transaminase (EC 2.6.1.59), encoded by wecE.
- Acetyl-CoA + DTDP-4-amino-4,6-dideoxy-D-galactose + 1.78456 dTDP-fucosamine acetyltransferase => Coenzyme A + DTDP-4-acetamido-4,6-dideoxy-D-galactose + H+ + flux forward coupling for R_TDPADGAT in the cytosol. DTDP-4-amino-4,6-dideoxy-D-glucose acetyltransferase (EC 2.3.1.210), encoded by rffC.
- L-Glutamate + 0.33847 Glutamate racemase => D-Glutamate + flux reverse coupling for R_GLUR in the cytosol. Glutamate racemase (rev) (EC 5.1.1.3), encoded by murI.
- D-Glutamate + 0.376077 Glutamate racemase => L-Glutamate + flux forward coupling for R_GLUR in the cytosol. Glutamate racemase (EC 5.1.1.3), encoded by murI.
- Ethanolamine + 0.97084 Ethanolamine ammonia-lyase small subunit + 1.50911 Ethanolamine ammonia-lyase large subunit => Acetaldehyde + Ammonium + flux forward coupling for R_ETHAAL in the cytosol. Ethanolamine ammonia-lyase (EC 4.3.1.7), encoded by eutC and eutB.
- H2O + 1D-myo-Inositol 1-phosphate + 1.64685 Nus factor SuhB => Myo-Inositol + Phosphate + flux forward coupling for R_MI1PP in the cytosol. Myo-inositol 1-phosphatase (EC 3.1.3.25), encoded by suhB.
- 4-Deoxy-L-threo-5-hexosulose uronate + 0.37127 4-deoxy-L-threo-5-hexosulose-uronate ketol-isomerase => 2,5-Diketo-3-deoxy-D-gluconate + flux forward coupling for R_KDUI in the cytosol. 5-keto-4-deoxyuronate isomerase, encoded by kduI.
- H2O + Isoprimeverose + 0.513024 Alpha-xylosidase => D-Glucose + D-Xylose in the cytosol. ?-D-xyloside xylohydrolase, encoded by yicI.
- DTTP + D-Glucose 1-phosphate + H+ + 0.713211 Glucose-1-phosphate thymidylyltransferase 1 => DTDPglucose + Diphosphate + flux forward coupling for R_G1PTT in the cytosol. Glucose-1-phosphate thymidylyltransferase (iso1) (EC 2.7.7.24), encoded by rfbA.
- DTDPglucose + 1.42889 dTDP-glucose 4,6-dehydratase 1 => DTDP-4-dehydro-6-deoxy-D-glucose + H2O + flux forward coupling for R_TDPGDH in the cytosol. DTDPglucose 4,6-dehydratase (iso1) (EC 4.2.1.46), encoded by rfbB.
- DTDP-4-dehydro-6-deoxy-D-glucose + 1.47561 dTDP-4-dehydrorhamnose 3,5-epimerase => DTDP-4-dehydro-6-deoxy-L-mannose + flux forward coupling for R_TDPDRE in the cytosol. DTDP-4-dehydrorhamnose 3,5-epimerase (EC 5.1.3.13), encoded by rfbC.
- DTDP-4-dehydro-6-deoxy-L-mannose + H+ + Nicotinamide adenine dinucleotide phosphate - reduced + 5.06224 dTDP-4-dehydrorhamnose reductase => DTDP-L-rhamnose + Nicotinamide adenine dinucleotide phosphate + flux forward coupling for R_TDPDRR in the cytosol. DTDP-4-dehydrorhamnose reductase (EC 1.1.1.133), encoded by rfbD.
- DTDPglucose + 1.03213 dTDP-glucose 4,6-dehydratase 2 => DTDP-4-dehydro-6-deoxy-D-glucose + H2O + flux forward coupling for R_TDPGDH in the cytosol. DTDPglucose 4,6-dehydratase (iso2) (EC 4.2.1.46), encoded by rffG.
- DTTP + D-Glucose 1-phosphate + H+ + 0.776729 Glucose-1-phosphate thymidylyltransferase 2 => DTDPglucose + Diphosphate + flux forward coupling for R_G1PTT in the cytosol. Glucose-1-phosphate thymidylyltransferase (iso2) (EC 2.7.7.24), encoded by rffH.
- ATP [cytosol] + Coenzyme A [cytosol] + H+ [periplasm] + Hexadecanoate (n-C16:0) [periplasm] + 2.68201 Medium-chain fatty-acid--CoA ligase [cytosol] => AMP [cytosol] + H+ [cytosol] + Palmitoyl-CoA (n-C16:0CoA) [cytosol] + Diphosphate [cytosol] + flux forward coupling for R_FACOAL160t2pp [cytosol]. Fatty-acid-CoA ligase (hexadecanoate transport via vectoral Co-A coupling) (iso1), encoded by fadK.
- H2O + Palmitoyl-CoA (n-C16:0CoA) + 0.865148 Acyl-CoA thioesterase 2 => Coenzyme A + H+ + Hexadecanoate (n-C16:0) + flux forward coupling for R_FACOAE160 in the cytosol. Fatty-acid-CoA thioesterase (hexadecanoate) (EC 3.1.2.2, 3.1.2.22), encoded by tesB.
- Acyl carrier protein + ATP + Hexadecanoate (n-C16:0) + 9.57977 Bifunctional protein Aas [Includes: 2-acylglycerophosphoethanolamine acyltransferase => AMP + Palmitoyl-ACP (n-C16:0ACP) + Diphosphate in the cytosol. Acyl-[acyl-carrier-protein] synthetase  (n-C16:0) (EC 6.2.1.20), encoded by aas.
- H2O + Palmitoyl-ACP (n-C16:0ACP) + 3.78857 Acyl carrier protein phosphodiesterase => Acyl carrier protein + H+ + Hexadecanoate (n-C16:0) in the cytosol. Fatty-acyl-ACP hydrolase (EC 3.1.2.14), encoded by acpH.
- Acyl carrier protein + ATP + Tetradecanoate (n-C14:0) + 9.57977 Bifunctional protein Aas [Includes: 2-acylglycerophosphoethanolamine acyltransferase => AMP + Myristoyl-ACP (n-C14:0ACP) + Diphosphate in the cytosol. Acyl-[acyl-carrier-protein] synthetase (n-C14:0) (EC 6.2.1.20), encoded by aas.
- H2O + Myristoyl-ACP (n-C14:0ACP) + 3.78857 Acyl carrier protein phosphodiesterase => Acyl carrier protein + H+ + Tetradecanoate (n-C14:0) in the cytosol. Fatty-acyl-ACP hydrolase (EC 3.1.2.14), encoded by acpH.
- Acyl carrier protein + ATP + Octadecenoate (n-C18:1) + 9.57977 Bifunctional protein Aas [Includes: 2-acylglycerophosphoethanolamine acyltransferase => AMP + Cis-octadec-11-enoyl-[acyl-carrier protein] (n-C18:1) + Diphosphate in the cytosol. Acyl-[acyl-carrier-protein] synthetase  (n-C18:1), encoded by aas.
- Acyl carrier protein + ATP + Decanoate (n-C10:0) + 9.57977 Bifunctional protein Aas [Includes: 2-acylglycerophosphoethanolamine acyltransferase => AMP + Decanoyl-ACP (n-C10:0ACP) + Diphosphate in the cytosol. Acyl-[acyl-carrier-protein] synthetase  (n-C10:0) (EC 6.2.1.20), encoded by aas.
- Decanoyl-ACP (n-C10:0ACP) + H2O + 3.78857 Acyl carrier protein phosphodiesterase => Acyl carrier protein + Decanoate (n-C10:0) + H+ in the cytosol. Fatty-acyl-ACP hydrolase (EC 3.1.2.21), encoded by acpH.
- Acyl carrier protein + ATP + Octanoate (n-C8:0) + 9.57977 Bifunctional protein Aas [Includes: 2-acylglycerophosphoethanolamine acyltransferase => AMP + Octanoyl-ACP (n-C8:0ACP) + Diphosphate in the cytosol. Acyl-[acyl-carrier-protein] synthetase  (n-C8:0) (EC 6.2.1.), encoded by aas.
- H2O + Octanoyl-ACP (n-C8:0ACP) + 3.78857 Acyl carrier protein phosphodiesterase => Acyl carrier protein + H+ + Octanoate (n-C8:0) in the cytosol. Fatty-acyl-ACP hydrolase (EC 3.1.2.21), encoded by acpH.
- Acyl carrier protein + ATP + Dodecanoate (n-C12:0) + 9.57977 Bifunctional protein Aas [Includes: 2-acylglycerophosphoethanolamine acyltransferase => AMP + Dodecanoyl-ACP (n-C12:0ACP) + Diphosphate in the cytosol. Acyl-[acyl-carrier-protein] synthetase  (n-C12:0) (EC 6.2.1.), encoded by aas.
- Dodecanoyl-ACP (n-C12:0ACP) + H2O + 3.78857 Acyl carrier protein phosphodiesterase => Acyl carrier protein + Dodecanoate (n-C12:0) + H+ in the cytosol. Fatty-acyl-ACP hydrolase (EC 3.1.2.21), encoded by acpH.
- Dodecanoyl-ACP (n-C12:0ACP) + H+ + Malonyl-[acyl-carrier protein] + 5.83545 3-oxoacyl-[acyl-carrier-protein] synthase 2 => 3-Oxotetradecanoyl-[acyl-carrier protein] + Acyl carrier protein + CO2 in the cytosol. 3-oxoacyl-[acyl-carrier-protein] synthase (n-C14:0) (iso1) (EC 2.3.1.86), encoded by fabF.
- 3-Oxotetradecanoyl-[acyl-carrier protein] + H+ + Nicotinamide adenine dinucleotide phosphate - reduced + 0.203489 3-oxoacyl-[acyl-carrier-protein] reductase FabG => (R)-3-Hydroxytetradecanoyl-[acyl-carrier protein] + Nicotinamide adenine dinucleotide phosphate in the cytosol. 3-oxoacyl-[acyl-carrier-protein] reductase (n-C14:0) (EC 1.1.1.100, 2.3.1.-, 2.3.1.85, 2.3.1.86), encoded by fabG.
- (R)-3-Hydroxytetradecanoyl-[acyl-carrier protein] + 0.147234 3-hydroxyacyl-[acyl-carrier-protein] dehydratase FabZ => H2O + Trans-Tetradec-2-enoyl-[acyl-carrier protein] in the cytosol. 3-hydroxyacyl-[acyl-carrier-protein] dehydratase (n-C14:0) (iso1) (EC 2.3.1.-, 2.3.1.85, 2.3.1.86, 4.2.1.59, 4.2.1.61), encoded by fabZ.
- H+ + Nicotinamide adenine dinucleotide - reduced + Trans-Tetradec-2-enoyl-[acyl-carrier protein] + 0.260223 Enoyl-[acyl-carrier-protein] reductase [NADH] FabI => Myristoyl-ACP (n-C14:0ACP) + Nicotinamide adenine dinucleotide in the cytosol. Enoyl-[acyl-carrier-protein] reductase (NADH) (n-C14:0) (EC 2.3.1.-), encoded by fabI.
- H+ + Malonyl-[acyl-carrier protein] + Myristoyl-ACP (n-C14:0ACP) + 5.83545 3-oxoacyl-[acyl-carrier-protein] synthase 2 => 3-Oxohexadecanoyl-[acyl-carrier protein] + Acyl carrier protein + CO2 in the cytosol. 3-oxoacyl-[acyl-carrier-protein] synthase (n-C16:0) (iso1) (EC 2.3.1.86), encoded by fabF.
- 3-Oxohexadecanoyl-[acyl-carrier protein] + H+ + Nicotinamide adenine dinucleotide phosphate - reduced + 0.203489 3-oxoacyl-[acyl-carrier-protein] reductase FabG => R-3-hydroxypalmitoyl-[acyl-carrier protein] + Nicotinamide adenine dinucleotide phosphate in the cytosol. 3-oxoacyl-[acyl-carrier-protein] reductase (n-C16:0) (EC 1.1.1.100, 2.3.1.-, 2.3.1.85, 2.3.1.86), encoded by fabG.
- R-3-hydroxypalmitoyl-[acyl-carrier protein] + 0.147234 3-hydroxyacyl-[acyl-carrier-protein] dehydratase FabZ => H2O + Trans-Hexadec-2-enoyl-[acyl-carrier protein] in the cytosol. 3-hydroxyacyl-[acyl-carrier-protein] dehydratase (n-C16:0) (iso1) (EC 2.3.1.-, 2.3.1.85, 2.3.1.86, 4.2.1.59, 4.2.1.61), encoded by fabZ.
- H+ + Nicotinamide adenine dinucleotide phosphate - reduced + Trans-Hexadec-2-enoyl-[acyl-carrier protein] + 0.897339 Enoyl-[acyl-carrier-protein] reductase [NADH] FabI => Nicotinamide adenine dinucleotide phosphate + Palmitoyl-ACP (n-C16:0ACP) in the cytosol. Enoyl-[acyl-carrier-protein] reductase (NADPH) (n-C16:0) (EC 1.3.1.10), encoded by fabI.
- H+ + Malonyl-[acyl-carrier protein] + Palmitoyl-ACP (n-C16:0ACP) + 12.1826 3-oxoacyl-[acyl-carrier-protein] synthase 2 => 3-Oxooctadecanoyl-[acyl-carrier protein] + Acyl carrier protein + CO2 in the cytosol. 3-oxoacyl-[acyl-carrier-protein] synthase (n-C18:0) (iso1) (EC 2.3.1.41), encoded by fabF.
- 3-Oxooctadecanoyl-[acyl-carrier protein] + H+ + Nicotinamide adenine dinucleotide phosphate - reduced + 0.339754 3-oxoacyl-[acyl-carrier-protein] reductase FabG => (R)-3-Hydroxyoctadecanoyl-[acyl-carrier protein] + Nicotinamide adenine dinucleotide phosphate in the cytosol. 3-oxoacyl-[acyl-carrier-protein] reductase (n-C18:0) (EC 1.1.1.100), encoded by fabG.
- (R)-3-Hydroxyoctadecanoyl-[acyl-carrier protein] + 1.22337 3-hydroxyacyl-[acyl-carrier-protein] dehydratase FabZ => H2O + Trans-octadec-2-enoyl-[acyl-carrier protein] in the cytosol. 3-hydroxyacyl-[acyl-carrier-protein] dehydratase (n-C18:0) (iso1) (EC 2.3.1.-, 4.2.1.-, 4.2.1.61), encoded by fabZ.
- H+ + Nicotinamide adenine dinucleotide - reduced + Trans-octadec-2-enoyl-[acyl-carrier protein] + 0.897339 Enoyl-[acyl-carrier-protein] reductase [NADH] FabI => Nicotinamide adenine dinucleotide + Octadecanoyl-ACP (n-C18:0ACP) in the cytosol. Enoyl-[acyl-carrier-protein] reductase (NADH) (n-C18:0) (EC 1.3.1.9), encoded by fabI.
- H+ + Nicotinamide adenine dinucleotide phosphate - reduced + Trans-octadec-2-enoyl-[acyl-carrier protein] + 0.897339 Enoyl-[acyl-carrier-protein] reductase [NADH] FabI => Nicotinamide adenine dinucleotide phosphate + Octadecanoyl-ACP (n-C18:0ACP) in the cytosol. Enoyl-[acyl-carrier-protein] reductase (NADPH) (n-C18:0) (EC 1.3.1.10), encoded by fabI.
- (R)-3-Hydroxyoctadecanoyl-[acyl-carrier protein] + 1.43731 3-hydroxydecanoyl-[acyl-carrier-protein] dehydratase => H2O + Trans-octadec-2-enoyl-[acyl-carrier protein] in the cytosol. 3-hydroxyacyl-[acyl-carrier-protein] dehydratase (n-C18:0) (iso2) (EC 2.3.1.-, 4.2.1.-, 4.2.1.61), encoded by fabA.
- (R)-3-Hydroxyoctadecanoyl-[acyl-carrier protein] + Nicotinamide adenine dinucleotide phosphate + 0.339754 3-oxoacyl-[acyl-carrier-protein] reductase FabG => 3-Oxooctadecanoyl-[acyl-carrier protein] + H+ + Nicotinamide adenine dinucleotide phosphate - reduced in the cytosol. 3-oxoacyl-[acyl-carrier-protein] reductase (n-C18:0) (rev) (EC 1.1.1.100), encoded by fabG.
- H+ + Malonyl-[acyl-carrier protein] + Palmitoyl-ACP (n-C16:0ACP) + 2.65849 3-oxoacyl-[acyl-carrier-protein] synthase 1 => 3-Oxooctadecanoyl-[acyl-carrier protein] + Acyl carrier protein + CO2 in the cytosol. 3-oxoacyl-[acyl-carrier-protein] synthase (n-C18:0) (iso2) (EC 2.3.1.41), encoded by fabB.
- H+ + Nicotinamide adenine dinucleotide - reduced + Trans-Hexadec-2-enoyl-[acyl-carrier protein] + 0.260223 Enoyl-[acyl-carrier-protein] reductase [NADH] FabI => Nicotinamide adenine dinucleotide + Palmitoyl-ACP (n-C16:0ACP) in the cytosol. Enoyl-[acyl-carrier-protein] reductase (NADH) (n-C16:0) (EC 1.3.1.9), encoded by fabI.
- R-3-hydroxypalmitoyl-[acyl-carrier protein] + 0.192202 3-hydroxydecanoyl-[acyl-carrier-protein] dehydratase => H2O + Trans-Hexadec-2-enoyl-[acyl-carrier protein] in the cytosol. 3-hydroxyacyl-[acyl-carrier-protein] dehydratase (n-C16:0) (iso2) (EC 2.3.1.-, 2.3.1.85, 2.3.1.86, 4.2.1.59, 4.2.1.61), encoded by fabA.
- R-3-hydroxypalmitoyl-[acyl-carrier protein] + Nicotinamide adenine dinucleotide phosphate + 0.226099 3-oxoacyl-[acyl-carrier-protein] reductase FabG => 3-Oxohexadecanoyl-[acyl-carrier protein] + H+ + Nicotinamide adenine dinucleotide phosphate - reduced in the cytosol. 3-oxoacyl-[acyl-carrier-protein] reductase (n-C16:0) (rev) (EC 1.1.1.100, 2.3.1.-, 2.3.1.85, 2.3.1.86), encoded by fabG.
- H+ + Malonyl-[acyl-carrier protein] + Myristoyl-ACP (n-C14:0ACP) + 1.14607 3-oxoacyl-[acyl-carrier-protein] synthase 1 => 3-Oxohexadecanoyl-[acyl-carrier protein] + Acyl carrier protein + CO2 in the cytosol. 3-oxoacyl-[acyl-carrier-protein] synthase (n-C16:0) (iso2) (EC 2.3.1.86), encoded by fabB.
- H+ + Nicotinamide adenine dinucleotide phosphate - reduced + Trans-Tetradec-2-enoyl-[acyl-carrier protein] + 0.897339 Enoyl-[acyl-carrier-protein] reductase [NADH] FabI => Myristoyl-ACP (n-C14:0ACP) + Nicotinamide adenine dinucleotide phosphate in the cytosol. Enoyl-[acyl-carrier-protein] reductase (NADPH) (n-C14:0) (EC 2.3.1.86), encoded by fabI.
- (R)-3-Hydroxytetradecanoyl-[acyl-carrier protein] + 0.192202 3-hydroxydecanoyl-[acyl-carrier-protein] dehydratase => H2O + Trans-Tetradec-2-enoyl-[acyl-carrier protein] in the cytosol. 3-hydroxyacyl-[acyl-carrier-protein] dehydratase (n-C14:0) (iso2) (EC 2.3.1.-, 2.3.1.85, 2.3.1.86, 4.2.1.59, 4.2.1.61), encoded by fabA.
- (R)-3-Hydroxytetradecanoyl-[acyl-carrier protein] + Nicotinamide adenine dinucleotide phosphate + 0.226099 3-oxoacyl-[acyl-carrier-protein] reductase FabG => 3-Oxotetradecanoyl-[acyl-carrier protein] + H+ + Nicotinamide adenine dinucleotide phosphate - reduced in the cytosol. 3-oxoacyl-[acyl-carrier-protein] reductase (n-C14:0) (rev) (EC 1.1.1.100, 2.3.1.-, 2.3.1.85, 2.3.1.86), encoded by fabG.
- Dodecanoyl-ACP (n-C12:0ACP) + H+ + Malonyl-[acyl-carrier protein] + 1.14607 3-oxoacyl-[acyl-carrier-protein] synthase 1 => 3-Oxotetradecanoyl-[acyl-carrier protein] + Acyl carrier protein + CO2 in the cytosol. 3-oxoacyl-[acyl-carrier-protein] synthase (n-C14:0) (iso2) (EC 2.3.1.86), encoded by fabB.
- H+ + Malonyl-[acyl-carrier protein] + Octanoyl-ACP (n-C8:0ACP) + 5.83545 3-oxoacyl-[acyl-carrier-protein] synthase 2 => 3-Oxodecanoyl-[acyl-carrier protein] + Acyl carrier protein + CO2 in the cytosol. 3-oxoacyl-[acyl-carrier-protein] synthase (n-C10:0) (iso1) (EC 2.3.1.86), encoded by fabF.
- 3-Oxodecanoyl-[acyl-carrier protein] + H+ + Nicotinamide adenine dinucleotide phosphate - reduced + 0.203489 3-oxoacyl-[acyl-carrier-protein] reductase FabG => (R)-3-Hydroxydecanoyl-[acyl-carrier protein] + Nicotinamide adenine dinucleotide phosphate in the cytosol. 3-oxoacyl-[acyl-carrier-protein] reductase (n-C10:0) (EC 1.1.1.100, 2.3.1.-, 2.3.1.85, 2.3.1.86), encoded by fabG.
- (R)-3-Hydroxydecanoyl-[acyl-carrier protein] + 0.147234 3-hydroxyacyl-[acyl-carrier-protein] dehydratase FabZ => H2O + Trans-Dec-2-enoyl-[acyl-carrier protein] in the cytosol. 3-hydroxyacyl-[acyl-carrier-protein] dehydratase (n-C10:0) (iso1) (EC 2.3.1.-, 2.3.1.85, 2.3.1.86, 4.2.1.58, 4.2.1.59, 4.2.1.60, 4.2.1.61), encoded by fabZ.
- Trans-Dec-2-enoyl-[acyl-carrier protein] + 1.18125 3-hydroxydecanoyl-[acyl-carrier-protein] dehydratase => Cis-dec-3-enoyl-[acyl-carrier protein] (n-C10:1) in the cytosol. Trans-2-decenoyl-ACP isomerase, encoded by fabA.
- Cis-dec-3-enoyl-[acyl-carrier protein] (n-C10:1) + H+ + Malonyl-[acyl-carrier protein] + 1.14607 3-oxoacyl-[acyl-carrier-protein] synthase 1 => 3-oxo-cis-dodec-5-enoyl-[acyl-carrier protein] + Acyl carrier protein + CO2 in the cytosol. 3-oxoacyl-[acyl-carrier-protein] synthase (n-C12:1) (EC 2.3.1.41), encoded by fabB.
- 3-oxo-cis-dodec-5-enoyl-[acyl-carrier protein] + H+ + Nicotinamide adenine dinucleotide phosphate - reduced + 0.203489 3-oxoacyl-[acyl-carrier-protein] reductase FabG => (R)-3-hydroxy-cis-dodec-5-enoyl-[acyl-carrier protein] + Nicotinamide adenine dinucleotide phosphate in the cytosol. 3-oxoacyl-[acyl-carrier-protein] reductase (n-C12:1) (EC 1.1.1.100), encoded by fabG.
- (R)-3-hydroxy-cis-dodec-5-enoyl-[acyl-carrier protein] + 0.147234 3-hydroxyacyl-[acyl-carrier-protein] dehydratase FabZ => H2O + Trans-3-cis-5-dodecenoyl-[acyl-carrier protein] in the cytosol. 3-hydroxyacyl-[acyl-carrier-protein] dehydratase (n-C12:1) (iso1) (EC 4.2.1.61), encoded by fabZ.
- H+ + Nicotinamide adenine dinucleotide phosphate - reduced + Trans-3-cis-5-dodecenoyl-[acyl-carrier protein] + 0.897339 Enoyl-[acyl-carrier-protein] reductase [NADH] FabI => Cis-dodec-5-enoyl-[acyl-carrier protein] (n-C12:1) + Nicotinamide adenine dinucleotide phosphate in the cytosol. Enoyl-[acyl-carrier-protein] reductase (NADPH) (n-C12:1) (EC 1.3.1.10), encoded by fabI.
- Cis-dodec-5-enoyl-[acyl-carrier protein] (n-C12:1) + H+ + Malonyl-[acyl-carrier protein] + 1.14607 3-oxoacyl-[acyl-carrier-protein] synthase 1 => 3-oxo-cis-myristol-7-eoyl-[acyl-carrier protein] + Acyl carrier protein + CO2 in the cytosol. 3-oxoacyl-[acyl-carrier-protein] synthase (n-C14:1) (EC 2.3.1.41), encoded by fabB.
- 3-oxo-cis-myristol-7-eoyl-[acyl-carrier protein] + H+ + Nicotinamide adenine dinucleotide phosphate - reduced + 0.203489 3-oxoacyl-[acyl-carrier-protein] reductase FabG => (R)-3-hydroxy-cis-myristol-7-eoyl-[acyl-carrier protein] + Nicotinamide adenine dinucleotide phosphate in the cytosol. 3-oxoacyl-[acyl-carrier-protein] reductase (n-C14:1) (EC 1.1.1.100), encoded by fabG.
- (R)-3-hydroxy-cis-myristol-7-eoyl-[acyl-carrier protein] + 0.147234 3-hydroxyacyl-[acyl-carrier-protein] dehydratase FabZ => H2O + Trans-3-cis-7-myristoleoyl-[acyl-carrier protein] in the cytosol. 3-hydroxyacyl-[acyl-carrier-protein] dehydratase (n-C14:1) (iso1) (EC 4.2.1.61), encoded by fabZ.
- H+ + Nicotinamide adenine dinucleotide phosphate - reduced + Trans-3-cis-7-myristoleoyl-[acyl-carrier protein] + 0.897339 Enoyl-[acyl-carrier-protein] reductase [NADH] FabI => Nicotinamide adenine dinucleotide phosphate + Cis-tetradec-7-enoyl-[acyl-carrier protein] (n-C14:1) in the cytosol. Enoyl-[acyl-carrier-protein] reductase (NADPH) (n-C14:1) (EC 1.3.1.10), encoded by fabI.
- H+ + Malonyl-[acyl-carrier protein] + Cis-tetradec-7-enoyl-[acyl-carrier protein] (n-C14:1) + 1.14607 3-oxoacyl-[acyl-carrier-protein] synthase 1 => 3-oxo-cis-palm-9-eoyl-[acyl-carrier protein] + Acyl carrier protein + CO2 in the cytosol. 3-oxoacyl-[acyl-carrier-protein] synthase (n-C16:1) (EC 2.3.1.41), encoded by fabB.
- 3-oxo-cis-palm-9-eoyl-[acyl-carrier protein] + H+ + Nicotinamide adenine dinucleotide phosphate - reduced + 0.203489 3-oxoacyl-[acyl-carrier-protein] reductase FabG => (R)-3-hydroxy-cis-palm-9-eoyl-[acyl-carrier protein] + Nicotinamide adenine dinucleotide phosphate in the cytosol. 3-oxoacyl-[acyl-carrier-protein] reductase (n-C16:1) (EC 1.1.1.100), encoded by fabG.
- (R)-3-hydroxy-cis-palm-9-eoyl-[acyl-carrier protein] + 0.147234 3-hydroxyacyl-[acyl-carrier-protein] dehydratase FabZ => H2O + Trans-3-cis-9-palmitoleoyl-[acyl-carrier protein] in the cytosol. 3-hydroxyacyl-[acyl-carrier-protein] dehydratase (n-C16:1) (iso1) (EC 4.2.1.61), encoded by fabZ.
- H+ + Nicotinamide adenine dinucleotide - reduced + Trans-3-cis-9-palmitoleoyl-[acyl-carrier protein] + 0.260223 Enoyl-[acyl-carrier-protein] reductase [NADH] FabI => Cis-hexadec-9-enoyl-[acyl-carrier protein] (n-C16:1) + Nicotinamide adenine dinucleotide in the cytosol. Enoyl-[acyl-carrier-protein] reductase (NADH) (n-C16:1) (EC 1.3.1.9), encoded by fabI.
- H+ + Cis-hexadec-9-enoyl-[acyl-carrier protein] (n-C16:1) + Malonyl-[acyl-carrier protein] + 12.1826 3-oxoacyl-[acyl-carrier-protein] synthase 2 => 3-oxo-cis-vacc-11-enoyl-[acyl-carrier protein] + Acyl carrier protein + CO2 in the cytosol. 3-oxoacyl-[acyl-carrier-protein] synthase (n-C18:1) (EC 2.3.1.179), encoded by fabF.
- 3-oxo-cis-vacc-11-enoyl-[acyl-carrier protein] + H+ + Nicotinamide adenine dinucleotide phosphate - reduced + 0.339754 3-oxoacyl-[acyl-carrier-protein] reductase FabG => (R)-3-hydroxy-cis-vacc-11-enoyl-[acyl-carrier protein] + Nicotinamide adenine dinucleotide phosphate in the cytosol. 3-oxoacyl-[acyl-carrier-protein] reductase (n-C18:1) (EC 1.1.1.100), encoded by fabG.

Subsystem: Cell Envelope Biosynthesis